Sulfur metabolism in an organism or community that the file does not name
Subsystem of Model Exported from COBRA Toolbox (emilpaulitz/PCM), a genome-scale metabolic model of an organism or community that the file does not name. It holds 7 reactions and 5 genes.

- Hydrosulfide + O-Acetyl-L-serine => Acetate + Cysteine in the chloroplast. O3-acetyl-L-serine:hydrogen-sulfide 2-amino-2-carboxyethyltransferase; (EC 2.5.1.47), encoded by ATZin9_2G43820.
- H2O, water + O2, oxygen + Sulfite => Hydrogen peroxide + Sulfate in the chloroplast. sulfite:oxygen oxidoreductase (EC 1.8.3.1), no gene assigned. Imported from aragem model, gpr from Uniprot
- H2O, water + 3'-Phosphoadenylyl sulfate => Orthophosphate + 4 H+, proton + Adenosine 5-phosphosulfate in the chloroplast. 3'-phospho-5'-adenylyl sulfate 3'-phosphohydrolase (EC 3.1.3.7), no gene assigned. Imported from aragem model, gpr from Uniprot
- Adenosine 5-triphosphate + 3 H+, proton + Adenosine 5-phosphosulfate => Adenosine 5-diphosphate + 3'-Phosphoadenylyl sulfate in the chloroplast. ATP:adenylylsulfate 3'-phosphotransferase (EC 2.7.1.25), encoded by At2g14750 or At4g39940 or At5g67520. Imported from aragem model, gpr from Uniprot
- H+, proton + Hydrosulfide + O-Succinyl-L-homoserine => Homocysteine + Succinate in the chloroplast. O4-succinyl-L-homoserine:hydrogen sulfide S-(3-amino-3-carboxypropyl)transferase; (EC 2.5.1.48), no gene assigned. Imported from aragem model, gpr from Uniprot
- H+, proton + Homoserine + Succinyl-CoA <=> CoA + O-Succinyl-L-homoserine in the chloroplast. succinyl-CoA:L-homoserine O-succinyltransferase (EC 2.3.1.46), no gene assigned.
- H2O, water + Adenosine 5-phosphosulfate => Adenosine 5-monophosphate + Sulfate + 2 H+, proton in the chloroplast. adenylylsulfate sulfohydrolase (EC 3.6.2.1), encoded by At3g56490. Imported from aragem model, gpr from Uniprot

Genes: ATZin9_2G43820, At2g14750, At4g39940, At5g67520, At3g56490